AGORA 1.03 Lactobacillus reuteri F275, JCM 1112, a genome-scale metabolic model of Lactobacillus reuteri F275, JCM 1112: subsystems with one or two reactions

- 4-nitrophenyl phosphate(2-) + H2O => H+ + phosphate + 4-Hydroxynitrobenzene, p-Nitrophenol in the cytosol. 4-Nitrophenyl phosphate phosphohydrolase, encoded by 557433.3.peg.1826.
Subsystem: Aminobenzoate degradation

- L-allysine => H2O + H+ + 1-piperideine-6-carboxylate in the cytosol. 2-Aminoadipate 6-semialdehyde (EC 1.2.1.31, 1.4.1.18), no gene assigned.
Subsystem: Tropane, piperidine and pyridine alkaloid biosynthesis

- 2 Acetyl-CoA <=> Acetoacetyl-CoA + CoA in the cytosol. Acetyl Coenzyme A C-Acetyltransferase (EC 2.3.1.9), encoded by 557433.3.peg.53 or 557433.3.peg.53.
Subsystem: Tryptophan metabolism

- L-cysteinylglycine + H2O => L-cysteine + Glycine in the cytosol. Alanyl Aminopeptidase (Cys-Gly) (EC 3.4.11.1, 3.4.11.2, 3.4.11.23), encoded by 557433.3.peg.1235 or 557433.3.peg.1436.
- ATP + L-cysteine + L-glutamate(1-) => ADP + gamma-L-Glutamyl-L-cysteine + H+ + phosphate in the cytosol. Gamma-Glutamylcysteine Synthetase (EC 6.3.2.2), encoded by 557433.3.peg.1446 or 557433.3.peg.62.
Subsystem: Glutathione metabolism

- Biotinyl-5-AMP + Diphosphate => ATP + Biotin + H+ in the cytosol. biotin-[acetyl-CoA-carboxylase] ligase, irreversible, encoded by 557433.3.peg.754.
- Holocarboxylase (biotin covalent bound to Lys residue of apoC) + ATP + Bicarbonate => ADP + Carboxybiotin-carboxyl-carrier protein + H+ + phosphate in the cytosol. biotin-carboxyl-carrier-protein:carbon-dioxide ligase (ADP-forming), encoded by 557433.3.peg.754 and 557433.3.peg.997 and 557433.3.peg.999.
Subsystem: Biotin metabolism

- 2-Carboxy-2,5-dihydro-5-oxofuran-2-acetate + H+ => 5-Oxo-4,5-dihydrofuran-2-acetate + CO2 in the cytosol. 4-carboxymuconolactone decarboxylase (EC 4.1.1.44), encoded by 557433.3.peg.1971.
Subsystem: Benzoate degradation

- L-Glutamyl-tRNA(Glu) + H+ + NADPH => L-Glutamate 1-semialdehyde + NADP+ + tRNA (Glu) in the cytosol. glutamyl-tRNA reductase (EC 1.2.1.70), encoded by 557433.3.peg.1757.
- ATP + L-glutamate(1-) + tRNA (Glu) => AMP + L-Glutamyl-tRNA(Glu) + Diphosphate in the cytosol. Glutamyl-tRNA synthetase (EC 6.1.1, 6.1.1.17, 6.1.1.24), encoded by 557433.3.peg.1250.
Subsystem: tRNA Charging

- GTP + H2O => 7,8-dihydroneopterin 3-triphosphate(4-) + Formate + H+ in the cytosol. GTP Cyclohydrolase I (EC 3.5.4.16), encoded by 557433.3.peg.1329.
Subsystem: Tetrahydrobiopterin metabolism

- CO2 + H2O <=> H+ + Bicarbonate in the cytosol. Carboxylic Acid Dissociation, no gene assigned.
Subsystem: Miscellaneous

- H2O + Isochorismate => 2,3-Dihydro-2,3-dihydroxybenzoate + pyruvate in the cytosol. isochorismatase (EC 3.3.2.1), encoded by 557433.3.peg.1483.
Subsystem: Biosynthesis of siderophore group nonribosomal peptides

- L-Arogenate + Oxaloacetate <=> L-aspartate(1-) + Prephenate in the cytosol. L-arogenate:2-oxoglutarate aminotransferase, encoded by 557433.3.peg.1249 or 557433.3.peg.45.
- 2-Oxoglutarate + L-phenylalanine <=> L-glutamate(1-) + keto-phenylpyruvate in the cytosol. Phenylalanine Transaminase (EC 2.6.1.1, 2.6.1.5, 2.6.1.57), encoded by 557433.3.peg.1249 or 557433.3.peg.45.
Subsystem: Phenylalanine metabolism

- H2O + Diphosphate => H+ + 2 phosphate in the cytosol. Inorganic Diphosphatase (EC 3.6.1.1), encoded by 557433.3.peg.805.
Subsystem: Oxidative phosphorylation

- ATP + Lipoate <=> lipoyl-AMP(1-) + Diphosphate in the cytosol. RE1944 (EC 2.7.7.63, 6.3.1.20), encoded by 557433.3.peg.1731 or 557433.3.peg.231.
Subsystem: Lipoate metabolism

- 5-Hydroxyisourate + H2O <=> (R)-Allantoin + CO2 in the cytosol. RE3351C, no gene assigned.
- H2O + Peptide-L-methionine + Oxidized thioredoxin <=> Peptide-L-methionine (R)-S-oxide + Reduced thioredoxin in the cytosol. Peptide-methionine thioredoxin-disulfide S-oxidoreductase, encoded by 557433.3.peg.193.
Subsystem: Others

- dTDP-glucose(2-) => dTDP-4-dehydro-6-deoxy-alpha-D-glucose(2-) + H2O in the cytosol. DTDPglucose 4, 6-Dehydratase (EC 4.2.1.46), encoded by 557433.3.peg.1099.
Subsystem: Nucleotide sugar metabolism

- Hydrogen peroxide + Reduced thioredoxin => 2 H2O + Oxidized thioredoxin in the cytosol. hydrogen peroxide reductase (thioredoxin) (EC 1.11.1.15, 1.11.1.16), encoded by 557433.3.peg.1877 or 557433.3.peg.558.
Subsystem: ROS detoxification

- H+ + NADPH + Oxidized thioredoxin <=> NADP+ + Reduced thioredoxin in the cytosol. Thioredoxin reductase (EC 1.8.1.9), encoded by 557433.3.peg.1711 or 557433.3.peg.383.
Subsystem: Sulfur metabolism

- 2-Oxoglutarate + L-tyrosine <=> 3-(4-hydroxyphenyl)pyruvate + L-glutamate(1-) in the cytosol. Tyrosine Transaminase (EC 2.6.1.1, 2.6.1.5, 2.6.1.57), encoded by 557433.3.peg.1249 or 557433.3.peg.45.
Subsystem: Tyrosine metabolism

- ATP + D-glycerate => 3-Phospho-D-glycerate + ADP + H+ in the cytosol. ATP:(R)-Glycerate 3-Phosphotransferase Ec:2.7.1.31, encoded by 557433.3.peg.642.
Subsystem: Unassigned